One subsystem of AGORA2 Actinobacillus pleuropneumoniae serovar 11 str 56153, a genome-scale metabolic model of Actinobacillus pleuropneumoniae serovar 11 str 56153, version 2.01: 300 reactions (part 1 of 2).

1. 2-Demethylmenaquinone 8 diffusion extracellular to periplasm
   2-Demethylmenaquinone 8 [extracellular space] <-> 2-Demethylmenaquinone 8 [periplasm]

2. 2-Demethylmenaquinone 8 uptake via ABC transporter, periplasmatic
   2-Demethylmenaquinone 8 [periplasm] + ATP [cytosol] + Water [cytosol] -> 2-Demethylmenaquinone 8 [cytosol] + ADP [cytosol] + proton [cytosol] + hydrogenphosphate [cytosol]

3. 5-Fluorouracil diffusion extracellular to periplasm
   5-Fluorouracil [extracellular space] <-> 5-Fluorouracil [periplasm]

4. 5-Fluorouracil transport via Faciliated Diffusion, periplasmatic
   5-Fluorouracil [periplasm] <-> 5-Fluorouracil [cytosol]

5. 7-Aminoclonazepam diffusion extracellular to periplasm
   7-Aminoclonazepam [extracellular space] <-> 7-Aminoclonazepam [periplasm]

6. 7-Aminoclonazepam transport, reversible, hypothetical reaction, periplasmatic
   7-Aminoclonazepam [periplasm] <-> 7-Aminoclonazepam [cytosol]

7. acetaldehyde diffusion extracellular to periplasm
   Acetaldehyde [extracellular space] <-> Acetaldehyde [periplasm]

8. Acetaldehyde Reversible Transport, periplasmatic
   Acetaldehyde [periplasm] <-> Acetaldehyde [cytosol]

9. N-acetyl-D-glucosamine diffusion extracellular to periplasm
   N-acetyl-D-glucosamine [extracellular space] <-> N-acetyl-D-glucosamine [periplasm]

10. N-Acetyl-D-glucosamine transport via PEP:Pyr PTS, periplasmatic
   N-acetyl-D-glucosamine [periplasm] + Phosphoenolpyruvate [cytosol] -> N-acetyl-D-glucosamine 6-phosphate(2-) [cytosol] + Pyruvate [cytosol]

11. N-acetylneuraminate diffusion extracellular to periplasm
   N-acetylneuraminate [extracellular space] <-> N-acetylneuraminate [periplasm]

12. N-acetylneuraminic acid uptake via ABC transporter, periplasmatic
   N-acetylneuraminate [periplasm] + ATP [cytosol] + Water [cytosol] -> N-acetylneuraminate [cytosol] + ADP [cytosol] + proton [cytosol] + hydrogenphosphate [cytosol]

13. acetate diffusion extracellular to periplasm
   Acetate [extracellular space] <-> Acetate [periplasm]

14. acetate transporter, periplasmatic
   Acetate [periplasm] <-> Acetate [cytosol]

15. Adenine diffusion extracellular to periplasm
   Adenine [extracellular space] <-> Adenine [periplasm]

16. Adenosylcobalamin diffusion extracellular to periplasm
   Adenosylcobalamin [extracellular space] <-> Adenosylcobalamin [periplasm]

17. Adenosylcobalamin transport via ABC system, periplasmatic
   Adenosylcobalamin [periplasm] + ATP [cytosol] + Water [cytosol] -> Adenosylcobalamin [cytosol] + ADP [cytosol] + proton [cytosol] + hydrogenphosphate [cytosol]

18. 2-Oxoglutarate diffusion extracellular to periplasm
   2-Oxoglutarate [extracellular space] <-> 2-Oxoglutarate [periplasm]

19. 2-oxoglutarate reversible transport via symport, periplasmatic
   2-Oxoglutarate [periplasm] + proton [periplasm] <-> 2-Oxoglutarate [cytosol] + proton [cytosol]

20. L-alanyl-L-aspartate diffusion extracellular to periplasm
   L-alanyl-L-aspartate [extracellular space] <-> L-alanyl-L-aspartate [periplasm]

21. L-alanyl-L-aspartate transport via ABC system, periplasmatic
   L-alanyl-L-aspartate [periplasm] + ATP [cytosol] + Water [cytosol] -> ADP [cytosol] + L-alanyl-L-aspartate [cytosol] + proton [cytosol] + hydrogenphosphate [cytosol]

22. L-alanyl-L-glutamine diffusion extracellular to periplasm
   L-alanyl-L-glutamine [extracellular space] <-> L-alanyl-L-glutamine [periplasm]

23. L-alanyl-L-glutamine transport via ABC system, periplasmatic
   L-alanyl-L-glutamine [periplasm] + ATP [cytosol] + Water [cytosol] -> ADP [cytosol] + L-alanyl-L-glutamine [cytosol] + proton [cytosol] + hydrogenphosphate [cytosol]

24. L-alanyl-L-glutamate diffusion extracellular to periplasm
   L-alanyl-L-glutamate [extracellular space] <-> L-alanyl-L-glutamate [periplasm]

25. L-alanyl-L-glutamate transport via ABC system, periplasmatic
   L-alanyl-L-glutamate [periplasm] + ATP [cytosol] + Water [cytosol] -> ADP [cytosol] + L-alanyl-L-glutamate [cytosol] + proton [cytosol] + hydrogenphosphate [cytosol]

26. L-alanylglycine diffusion extracellular to periplasm
   L-alanylglycine [extracellular space] <-> L-alanylglycine [periplasm]

27. L-alanylglycine transport via ABC system, periplasmatic
   L-alanylglycine [periplasm] + ATP [cytosol] + Water [cytosol] -> ADP [cytosol] + L-alanylglycine [cytosol] + proton [cytosol] + hydrogenphosphate [cytosol]

28. L-alanyl-L-histidine diffusion extracellular to periplasm
   L-alanyl-L-histidine [extracellular space] <-> L-alanyl-L-histidine [periplasm]

29. L-alanyl-L-histidine transport via ABC system, periplasmatic
   L-alanyl-L-histidine [periplasm] + ATP [cytosol] + Water [cytosol] -> ADP [cytosol] + L-alanyl-L-histidine [cytosol] + proton [cytosol] + hydrogenphosphate [cytosol]

30. L-alanyl-L-leucine diffusion extracellular to periplasm
   L-alanyl-L-leucine [extracellular space] <-> L-alanyl-L-leucine [periplasm]

31. L-alanyl-L-leucine transport via ABC system, periplasmatic
   L-alanyl-L-leucine [periplasm] + ATP [cytosol] + Water [cytosol] -> ADP [cytosol] + L-alanyl-L-leucine [cytosol] + proton [cytosol] + hydrogenphosphate [cytosol]

32. L-alanyl-L-threonine diffusion extracellular to periplasm
   L-alanyl-L-threonine [extracellular space] <-> L-alanyl-L-threonine [periplasm]

33. L-alanyl-L-threonine transport via ABC system, periplasmatic
   L-alanyl-L-threonine [periplasm] + ATP [cytosol] + Water [cytosol] -> ADP [cytosol] + L-alanyl-L-threonine [cytosol] + proton [cytosol] + hydrogenphosphate [cytosol]

34. L-alanine diffusion extracellular to periplasm
   L-alanine [extracellular space] <-> L-alanine [periplasm]

35. L-Alanine Reversible Transport via Proton Symport, periplasmatic
   L-alanine [periplasm] + proton [periplasm] <-> L-alanine [cytosol] + proton [cytosol]

36. 7-Amino Nitrozepam diffusion extracellular to periplasm
   7-Amino Nitrozepam [extracellular space] <-> 7-Amino Nitrozepam [periplasm]

37. 7-Amino Nitrozepam transport, reversible, hypothetical reaction, periplasmatic
   7-Amino Nitrozepam [periplasm] <-> 7-Amino Nitrozepam [cytosol]

38. Arbutin diffusion extracellular to periplasm
   Arbutin [extracellular space] <-> Arbutin [periplasm]

39. arbutin transport via PEP:Pyr PTS, periplasmatic
   Arbutin [periplasm] + Phosphoenolpyruvate [cytosol] -> Arbutin 6-phosphate [cytosol] + Pyruvate [cytosol]

40. L-arginine diffusion extracellular to periplasm
   L-arginine [extracellular space] <-> L-arginine [periplasm]

41. L-arginine transport via ABC system, periplasmatic, EC 3.6.3.21
   L-arginine [periplasm] + ATP [cytosol] + Water [cytosol] -> ADP [cytosol] + L-arginine [cytosol] + proton [cytosol] + hydrogenphosphate [cytosol]

42. Y+Lat2 Utilized Transport, periplasmatic
   L-arginine [periplasm] + Ornithine [cytosol] <-> L-arginine [cytosol] + Ornithine [periplasm]

43. Ornithine diffusion extracellular to periplasm
   Ornithine [extracellular space] <-> Ornithine [periplasm]

44. L-asparagine diffusion extracellular to periplasm
   L-asparagine [extracellular space] <-> L-asparagine [periplasm]

45. L-asparagine reversible transport via proton symport, periplasmatic
   L-asparagine [periplasm] + proton [periplasm] <-> L-asparagine [cytosol] + proton [cytosol]

46. L-aspartate diffusion extracellular to periplasm
   L-aspartate [extracellular space] <-> L-aspartate [periplasm]

47. L-aspartate reversible transport via proton symport, periplasmatic
   L-aspartate [periplasm] + proton [periplasm] <-> L-aspartate [cytosol] + proton [cytosol]

48. chenodeoxycholate diffusion extracellular to periplasm
   chenodeoxycholate [extracellular space] <-> chenodeoxycholate [periplasm]

49. calcium(2+) diffusion extracellular to periplasm, EC 3.6.3.8
   calcium(2+) [extracellular space] <-> calcium(2+) [periplasm]

50. Calcium transport via proton antiport, irreversible, periplasmatic
   calcium(2+) [periplasm] + proton [cytosol] -> calcium(2+) [cytosol] + proton [periplasm]

51. cadmium transport out via ABC system, periplasmatic
   ATP [cytosol] + Cadmium [cytosol] + Water [cytosol] -> ADP [cytosol] + Cadmium [periplasm] + proton [cytosol] + hydrogenphosphate [cytosol]

52. Cadmium diffusion extracellular to periplasm
   Cadmium [extracellular space] <-> Cadmium [periplasm]

53. L-cysteinylglycine diffusion extracellular to periplasm
   L-cysteinylglycine [extracellular space] <-> L-cysteinylglycine [periplasm]

54. L-cysteinylglycine transport via ABC system, periplasmatic
   ATP [cytosol] + L-cysteinylglycine [periplasm] + Water [cytosol] -> ADP [cytosol] + L-cysteinylglycine [cytosol] + proton [cytosol] + hydrogenphosphate [cytosol]

55. Chloramphenicol diffusion extracellular to periplasm
   Chloramphenicol [extracellular space] <-> Chloramphenicol [periplasm]

56. Chloramphenicol transport, reversible, hypothetical reaction, periplasmatic
   Chloramphenicol [periplasm] <-> Chloramphenicol [cytosol]

57. Cholate diffusion extracellular to periplasm
   Cholate [extracellular space] <-> Cholate [periplasm]

58. Choline diffusion extracellular to periplasm
   Choline [extracellular space] <-> Choline [periplasm]

59. choline transport via proton symport, reversible, periplasmatic
   Choline [periplasm] + proton [periplasm] <-> Choline [cytosol] + proton [cytosol]

60. Citrate diffusion extracellular to periplasm
   Citrate [extracellular space] <-> Citrate [periplasm]

61. citrate transport in via proton symport, periplasmatic
   Citrate [periplasm] + proton [periplasm] -> Citrate [cytosol] + proton [cytosol]

62. iron (III) dicitrate transport via ABC system, periplasmatic
   ATP [cytosol] + 2 Citrate [periplasm] + Fe3+ [periplasm] + Water [cytosol] -> ADP [cytosol] + 2 Citrate [cytosol] + Fe3+ [cytosol] + proton [cytosol] + hydrogenphosphate [cytosol]

63. Chloride diffusion extracellular to periplasm
   Chloride [extracellular space] <-> Chloride [periplasm]

64. Major Facilitator(MFS) TCDB:2.A.1.14.6, periplasmatic
   Chloride [periplasm] <-> Chloride [cytosol]

65. carbon dioxide diffusion extracellular to periplasm
   Carbon dioxide [extracellular space] <-> Carbon dioxide [periplasm]

66. CO2 Transporter via Diffusion, periplasmatic
   Carbon dioxide [periplasm] <-> Carbon dioxide [cytosol]

67. Co2+ diffusion extracellular to periplasm
   Co2+ [extracellular space] <-> Co2+ [periplasm]

68. cobalt transport in/out via permease (no H+), periplasmatic
   Co2+ [cytosol] <-> Co2+ [periplasm]

69. Cu2+ diffusion extracellular to periplasm
   Cu2+ [extracellular space] <-> Cu2+ [periplasm]

70. Copper transport via ABC system, periplasmatic
   ATP [cytosol] + Cu2+ [periplasm] + Water [cytosol] -> ADP [cytosol] + Cu2+ [cytosol] + proton [cytosol] + hydrogenphosphate [cytosol]

71. Copper export via ATPase, periplasmatic
   ATP [cytosol] + Cu2+ [cytosol] + Water [cytosol] -> ADP [cytosol] + Cu2+ [periplasm] + proton [cytosol] + hydrogenphosphate [cytosol]

72. L-cysteine diffusion extracellular to periplasm
   L-cysteine [extracellular space] <-> L-cysteine [periplasm]

73. L-cysteine reversible transport via proton symport, periplasmatic
   L-cysteine [periplasm] + proton [periplasm] <-> L-cysteine [cytosol] + proton [cytosol]

74. Clonazepam diffusion extracellular to periplasm
   Clonazepam [extracellular space] <-> Clonazepam [periplasm]

75. Clonazepam transport, reversible, hypothetical reaction, periplasmatic
   Clonazepam [periplasm] <-> Clonazepam [cytosol]

76. deoxycholic acid diffusion extracellular to periplasm
   deoxycholic acid [extracellular space] <-> deoxycholic acid [periplasm]

77. Gemcitabine diffusion extracellular to periplasm
   Gemcitabine [extracellular space] <-> Gemcitabine [periplasm]

78. Cytidine Deaminase (Gemcitabine), periplasmatic
   Gemcitabine + Water + proton -> 2,2-Difluorodeoxyuridine + Ammonium  (periplasm)

79. 2,2-Difluorodeoxyuridine diffusion extracellular to periplasm
   2,2-Difluorodeoxyuridine [extracellular space] <-> 2,2-Difluorodeoxyuridine [periplasm]

80. glycochenodeoxycholate diffusion extracellular to periplasm
   glycochenodeoxycholate [extracellular space] <-> glycochenodeoxycholate [periplasm]

81. Dimethyl sulfoxide diffusion extracellular to periplasm
   Dimethyl sulfoxide [extracellular space] <-> Dimethyl sulfoxide [periplasm]

82. Dimethyl sulfide diffusion extracellular to periplasm
   Dimethyl sulfide [extracellular space] <-> Dimethyl sulfide [periplasm]

83. 2-deoxy-D-ribose diffusion extracellular to periplasm
   2-deoxy-D-ribose [extracellular space] <-> 2-deoxy-D-ribose [periplasm]

84. Deoxyribose transport via ABC system, periplasmatic
   ATP [cytosol] + 2-deoxy-D-ribose [periplasm] + Water [cytosol] -> ADP [cytosol] + 2-deoxy-D-ribose [cytosol] + proton [cytosol] + hydrogenphosphate [cytosol]

85. ethanol diffusion extracellular to periplasm
   Ethanol [extracellular space] <-> Ethanol [periplasm]

86. ethanol reversible transport via proton symport, periplasmatic
   Ethanol [periplasm] + proton [periplasm] <-> Ethanol [cytosol] + proton [cytosol]

87. 5-Fluorocytosine diffusion extracellular to periplasm
   5-Fluorocytosine [extracellular space] <-> 5-Fluorocytosine [periplasm]

88. 5-fluorocytosine transport via Faciliated Diffusion, periplasmatic
   5-Fluorocytosine [periplasm] <-> 5-Fluorocytosine [cytosol]

89. Fe3+ diffusion extracellular to periplasm
   Fe3+ [extracellular space] <-> Fe3+ [periplasm]

90. iron (III) transport via ABC system, periplasmatic, EC 3.6.3.30
   ATP [cytosol] + Fe3+ [periplasm] + Water [cytosol] -> ADP [cytosol] + Fe3+ [cytosol] + proton [cytosol] + hydrogenphosphate [cytosol]

91. iron III transport, periplasmatic
   Fe3+ [periplasm] -> Fe3+ [cytosol]

92. Ferrichrome diffusion extracellular to periplasm
   Ferrichrome [extracellular space] <-> Ferrichrome [periplasm]

93. Ferrichrome transport via ABC module, periplasmatic, EC 3.6.3.34
   ATP [cytosol] + Ferrichrome [periplasm] + Water [cytosol] -> ADP [cytosol] + Ferrichrome [cytosol] + proton [cytosol] + hydrogenphosphate [cytosol]

94. Formate diffusion extracellular to periplasm
   Formate [extracellular space] <-> Formate [periplasm]

95. formate transport in via proton symport, periplasmatic
   Formate [periplasm] + proton [periplasm] <-> Formate [cytosol] + proton [cytosol]

96. D-Fructose diffusion extracellular to periplasm
   D-Fructose [extracellular space] <-> D-Fructose [periplasm]

97. D-fructose transport via PEP:Pyr PTS, periplasmatic
   D-Fructose [periplasm] + Phosphoenolpyruvate [cytosol] -> D-Fructose 1-phosphate [cytosol] + Pyruvate [cytosol]

98. galactitol diffusion extracellular to periplasm
   galactitol [extracellular space] <-> galactitol [periplasm]

99. Galactitol transport via PEP:Pyr PTS, periplasmatic
   galactitol [periplasm] + Phosphoenolpyruvate [cytosol] -> Galactitol 1-phosphate [cytosol] + Pyruvate [cytosol]

100. D-Galactose diffusion extracellular to periplasm
   D-Galactose [extracellular space] <-> D-Galactose [periplasm]

101. D-galactose transport via ABC system, periplasmatic, EC 3.6.3.17
   ATP [cytosol] + D-Galactose [periplasm] + Water [cytosol] -> ADP [cytosol] + D-Galactose [cytosol] + proton [cytosol] + hydrogenphosphate [cytosol]

102. Galactose Transport (Uniport), periplasmatic
   D-Galactose [periplasm] <-> D-Galactose [cytosol]

103. D-Glucosamine diffusion extracellular to periplasm
   D-Glucosamine [extracellular space] <-> D-Glucosamine [periplasm]

104. D-glucosamine transport via PEP:Pyr PTS, periplasmatic
   D-Glucosamine [periplasm] + Phosphoenolpyruvate [cytosol] -> D-Glucosamine 6-phosphate [cytosol] + Pyruvate [cytosol]

105. glycolaldehyde diffusion extracellular to periplasm
   glycolaldehyde [extracellular space] <-> glycolaldehyde [periplasm]

106. Glycoaldehydye reversible transport, periplasmatic
   glycolaldehyde [periplasm] <-> glycolaldehyde [cytosol]

107. Glycocholate diffusion extracellular to periplasm
   glycocholate [extracellular space] <-> glycocholate [periplasm]

108. D-glucose diffusion extracellular to periplasm
   D-glucose [extracellular space] <-> D-glucose [periplasm]

109. D-glucose transport via ABC system, periplasmatic, EC 3.6.3.17
   ATP [cytosol] + D-glucose [periplasm] + Water [cytosol] -> ADP [cytosol] + D-glucose [cytosol] + proton [cytosol] + hydrogenphosphate [cytosol]

110. D-glucose transport via PEP:Pyr PTS, periplasmatic
   D-glucose [periplasm] + Phosphoenolpyruvate [cytosol] -> D-Glucose 6-phosphate [cytosol] + Pyruvate [cytosol]

111. L-glutamine diffusion extracellular to periplasm
   L-glutamine [extracellular space] <-> L-glutamine [periplasm]

112. L-glutamine reversible transport via proton symport, periplasmatic
   L-glutamine [periplasm] + proton [periplasm] <-> L-glutamine [cytosol] + proton [cytosol]

113. L-glutamate diffusion extracellular to periplasm
   L-glutamate [extracellular space] <-> L-glutamate [periplasm]

114. Na+/glutamate symport (reversible), periplasmatic
   L-glutamate [periplasm] + Sodium [periplasm] <-> L-glutamate [cytosol] + Sodium [cytosol]

115. Glycyl-L-asparagine diffusion extracellular to periplasm
   Glycyl-L-asparagine [extracellular space] <-> Glycyl-L-asparagine [periplasm]

116. Glycyl-L-asparagine transport via ABC system, periplasmatic
   ATP [cytosol] + Glycyl-L-asparagine [periplasm] + Water [cytosol] -> ADP [cytosol] + Glycyl-L-asparagine [cytosol] + proton [cytosol] + hydrogenphosphate [cytosol]

117. Glycyl-L-aspartate diffusion extracellular to periplasm
   Glycyl-L-aspartate [extracellular space] <-> Glycyl-L-aspartate [periplasm]

118. Glycyl-L-aspartate transport via ABC system, periplasmatic
   ATP [cytosol] + Glycyl-L-aspartate [periplasm] + Water [cytosol] -> ADP [cytosol] + Glycyl-L-aspartate [cytosol] + proton [cytosol] + hydrogenphosphate [cytosol]

119. Glycerol 3-phosphate diffusion extracellular to periplasm
   Glycerol 3-phosphate [extracellular space] <-> Glycerol 3-phosphate [periplasm]

120. glycerol-3-phosphate transport in via proton symport irreversible, periplasmatic
   Glycerol 3-phosphate [periplasm] + proton [periplasm] -> Glycerol 3-phosphate [cytosol] + proton [cytosol]

121. Gly-Cys diffusion extracellular to periplasm
   Gly-Cys [extracellular space] <-> Gly-Cys [periplasm]

122. Gly-Cys ABC transporter, periplasmatic
   ATP [cytosol] + Gly-Cys [periplasm] + Water [cytosol] -> ADP [cytosol] + Gly-Cys [cytosol] + proton [cytosol] + hydrogenphosphate [cytosol]

123. Glycerol diffusion extracellular to periplasm
   Glycerol [extracellular space] <-> Glycerol [periplasm]

124. Glycerol Transport via Channel, periplasmatic
   Glycerol [cytosol] <-> Glycerol [periplasm]

125. Glycyl-L-glutamine diffusion extracellular to periplasm
   Glycyl-L-glutamine [extracellular space] <-> Glycyl-L-glutamine [periplasm]

126. Glycyl-L-glutamine transport via ABC system, periplasmatic
   ATP [cytosol] + Glycyl-L-glutamine [periplasm] + Water [cytosol] -> ADP [cytosol] + Glycyl-L-glutamine [cytosol] + proton [cytosol] + hydrogenphosphate [cytosol]

127. Glycyl-L-glutamate diffusion extracellular to periplasm
   Glycyl-L-glutamate [extracellular space] <-> Glycyl-L-glutamate [periplasm]

128. Glycyl-L-glutamate transport via ABC system, periplasmatic
   ATP [cytosol] + Glycyl-L-glutamate [periplasm] + Water [cytosol] -> ADP [cytosol] + Glycyl-L-glutamate [cytosol] + proton [cytosol] + hydrogenphosphate [cytosol]

129. Glycylleucine diffusion extracellular to periplasm
   Glycylleucine [extracellular space] <-> Glycylleucine [periplasm]

130. Transport of Glycylleucine by the Apical Pept1 Amino Acid Transporters, periplasmatic
   Glycylleucine [periplasm] + proton [periplasm] -> Glycylleucine [cytosol] + proton [cytosol]

131. Glycyl-L-methionine diffusion extracellular to periplasm
   Glycyl-L-methionine [extracellular space] <-> Glycyl-L-methionine [periplasm]

132. Glycyl-L-methionine transport via ABC system, periplasmatic
   ATP [cytosol] + Glycyl-L-methionine [periplasm] + Water [cytosol] -> ADP [cytosol] + Glycyl-L-methionine [cytosol] + proton [cytosol] + hydrogenphosphate [cytosol]

133. Glycylphenylalanine diffusion extracellular to periplasm
   Glycylphenylalanine [extracellular space] <-> Glycylphenylalanine [periplasm]

134. Glycyl-L-phenylalanine transport via ABC system, periplasmatic
   ATP [cytosol] + Glycylphenylalanine [periplasm] + Water [cytosol] -> ADP [cytosol] + Glycylphenylalanine [cytosol] + proton [cytosol] + hydrogenphosphate [cytosol]

135. Glycylproline diffusion extracellular to periplasm
   Glycylproline [extracellular space] <-> Glycylproline [periplasm]

136. Glycyl-L-proline transport via ABC system, periplasmatic
   ATP [cytosol] + Glycylproline [periplasm] + Water [cytosol] -> ADP [cytosol] + Glycylproline [cytosol] + proton [cytosol] + hydrogenphosphate [cytosol]

137. Glycyl-L-tyrosine diffusion extracellular to periplasm
   Glycyl-L-tyrosine [extracellular space] <-> Glycyl-L-tyrosine [periplasm]

138. Glycyl-L-tyrosine transport via ABC system, periplasmatic
   ATP [cytosol] + Glycyl-L-tyrosine [periplasm] + Water [cytosol] -> ADP [cytosol] + Glycyl-L-tyrosine [cytosol] + proton [cytosol] + hydrogenphosphate [cytosol]

139. Glycine diffusion extracellular to periplasm
   Glycine [extracellular space] <-> Glycine [periplasm]

140. Water diffusion extracellular to periplasm
   Water [extracellular space] <-> Water [periplasm]

141. H2O Transport via Diffusion, periplasmatic
   Water [periplasm] <-> Water [cytosol]

142. Hydrogen sulfide diffusion extracellular to periplasm
   Hydrogen sulfide [extracellular space] <-> Hydrogen sulfide [periplasm]

143. Hexadecanoate (n-C16:0) diffusion extracellular to periplasm
   Hexadecanoate (n-C16:0) [extracellular space] <-> Hexadecanoate (n-C16:0) [periplasm]

144. Hexadecanoate transport via proton symport, periplasmatic
   proton [periplasm] + Hexadecanoate (n-C16:0) [periplasm] -> proton [cytosol] + Hexadecanoate (n-C16:0) [cytosol]

145. Mercury (Hg+2) ABC transporter, periplasmatic
   ATP [cytosol] + Water [cytosol] + Hg2+ [cytosol] -> ADP [cytosol] + proton [cytosol] + Hg2+ [periplasm] + hydrogenphosphate [cytosol]

146. Hg2+ diffusion extracellular to periplasm
   Hg2+ [extracellular space] <-> Hg2+ [periplasm]

147. L-histidine diffusion extracellular to periplasm
   L-histidine [extracellular space] <-> L-histidine [periplasm]

Subsystem: Transport, periplasmatic